Metabolic pathways - Rhodoluna lacicola (part 2 of 5)
KEGG pathway rla01100
Organism: Rhodoluna lacicola (Prokaryotes > Bacteria > Actinomycetota > Rhodoluna)
Projected from a reference pathway through KEGG orthologs, so not all of it need apply to this organism.

dTDP-L-Rha biosynthesis, Glc-1P => dTDP-L-Rha (module M00793, complete in this genome)
1) D-Glucose 1-phosphate <=> dTDP-glucose. dTTP + D-Glucose 1-phosphate <=> Diphosphate + dTDP-glucose (R02328, EC 2.7.7.24). Catalysed by glucose-1-phosphate thymidylyltransferase: Rhola_00000190.
2) dTDP-glucose <=> dTDP-4-oxo-6-deoxy-D-glucose. dTDP-glucose <=> dTDP-4-oxo-6-deoxy-D-glucose + H2O (R06513, EC 4.2.1.46). Catalysed by dTDP-glucose 4,6-dehydratase: Rhola_00000200.
3) dTDP-4-oxo-6-deoxy-D-glucose <=> dTDP-4-dehydro-beta-L-rhamnose (R06514, EC 5.1.3.13). Catalysed by dTDP-4-dehydrorhamnose 3,5-epimerase: Rhola_00000170.
4) dTDP-4-dehydro-beta-L-rhamnose <=> dTDP-L-rhamnose. dTDP-L-rhamnose + NADP+ <=> dTDP-4-dehydro-beta-L-rhamnose + NADPH + H+ (R02777, EC 1.1.1.133). Catalysed by dTDP-4-dehydrorhamnose reductase: Rhola_00000180, Rhola_00013390.

Lipoic acid biosynthesis, plants and bacteria, octanoyl-ACP => dihydrolipoyl-E2/H (module M00881, complete in this genome)
1) Octanoyl-[acp] <=> [Lipoyl-carrier protein E2]-N6-octanoyl-L-lysine. Octanoyl-[acp] + Lipoyl-carrier protein E2 <=> [Lipoyl-carrier protein E2]-N6-octanoyl-L-lysine + Acyl-carrier protein (R12427, EC 2.3.1.181). Catalysed by lipoyl(octanoyl) transferase: Rhola_00006730.
2) [Lipoyl-carrier protein E2]-N6-octanoyl-L-lysine <=> Enzyme N6-(dihydrolipoyl)lysine. [Lipoyl-carrier protein E2]-N6-octanoyl-L-lysine + [Fe-S] cluster scaffold protein carrying a [4Fe-4S]2+ cluster + 2 S-Adenosyl-L-methionine + 2 Reduced [2Fe-2S] ferredoxin + 8 H+ <=> Enzyme N6-(dihydrolipoyl)lysine + [Fe-S] cluster scaffold protein + 2 Hydrogen sulfide + 4 Fe2+ + 2 L-Methionine + 2 5'-Deoxyadenosine + 2 Oxidized [2Fe-2S] ferredoxin (R12423, EC 2.8.1.8). Catalysed by lipoyl synthase: Rhola_00006720.
3) From the substrate of step 1: Octanoyl-[acp] <=> [Glycine cleavage system H]-N6-octanoyl-L-lysine. Octanoyl-[acp] + Glycine cleavage system H <=> [Glycine cleavage system H]-N6-octanoyl-L-lysine + Acyl-carrier protein (R12428, EC 2.3.1.181). Catalysed by lipoyl(octanoyl) transferase: Rhola_00006730.
4) [Glycine cleavage system H]-N6-octanoyl-L-lysine <=> Dihydrolipoylprotein. [Glycine cleavage system H]-N6-octanoyl-L-lysine + [Fe-S] cluster scaffold protein carrying a [4Fe-4S]2+ cluster + 2 S-Adenosyl-L-methionine + 2 Reduced [2Fe-2S] ferredoxin + 8 H+ <=> Dihydrolipoylprotein + [Fe-S] cluster scaffold protein + 2 Hydrogen sulfide + 4 Fe2+ + 2 L-Methionine + 2 5'-Deoxyadenosine + 2 Oxidized [2Fe-2S] ferredoxin (R12424, EC 2.8.1.8). Catalysed by lipoyl synthase: Rhola_00006720.

Serine biosynthesis, glycerate-3P => serine (module M00020, complete in this genome)
1) 3-Phospho-D-glycerate <=> 3-Phosphonooxypyruvate. 3-Phospho-D-glycerate + NAD+ <=> 3-Phosphonooxypyruvate + NADH + H+ (R01513, EC 1.1.1.95). Catalysed by D-3-phosphoglycerate dehydrogenase / 2-oxoglutarate reductase: Rhola_00010800.
2) 3-Phosphonooxypyruvate <=> O-Phospho-L-serine. O-Phospho-L-serine + 2-Oxoglutarate <=> 3-Phosphonooxypyruvate + L-Glutamate (R04173, EC 2.6.1.52). Catalysed by phosphoserine aminotransferase: Rhola_00010370.
3) O-Phospho-L-serine <=> L-Serine. O-Phospho-L-serine + H2O <=> L-Serine + Orthophosphate (R00582, EC 3.1.3.3). Catalysed by phosphoserine phosphatase: Rhola_00008020.

Proline biosynthesis, glutamate => proline (module M00015, complete in this genome)
1) L-Glutamate <=> L-Glutamyl 5-phosphate. ATP + L-Glutamate <=> ADP + L-Glutamyl 5-phosphate (R00239, EC 2.7.2.11). Catalysed by glutamate 5-kinase: Rhola_00005920.
2) L-Glutamyl 5-phosphate <=> L-Glutamate 5-semialdehyde. L-Glutamate 5-semialdehyde + Orthophosphate + NADP+ <=> L-Glutamyl 5-phosphate + NADPH + H+ (R03313, EC 1.2.1.41). Catalysed by glutamate-5-semialdehyde dehydrogenase: Rhola_00005930.
3) L-Glutamate 5-semialdehyde <=> (S)-1-Pyrroline-5-carboxylate. L-Glutamate 5-semialdehyde <=> (S)-1-Pyrroline-5-carboxylate + H2O (R03314). Non-enzymatic.
4) (S)-1-Pyrroline-5-carboxylate <=> L-Proline. L-Proline + NADP+ <=> (S)-1-Pyrroline-5-carboxylate + NADPH + H+ (R01251, EC 1.5.1.2). Catalysed by pyrroline-5-carboxylate reductase: Rhola_00001860.

Arginine biosynthesis, ornithine => arginine (module M00844, complete in this genome)
1) Carbamoyl phosphate + L-Ornithine <=> L-Citrulline. Carbamoyl phosphate + L-Ornithine <=> Orthophosphate + L-Citrulline (R01398, EC 2.1.3.3). Catalysed by ornithine carbamoyltransferase: Rhola_00005010.
2) L-Citrulline + L-Aspartate <=> N-(L-Arginino)succinate. ATP + L-Citrulline + L-Aspartate <=> AMP + Diphosphate + N-(L-Arginino)succinate (R01954, EC 6.3.4.5). Catalysed by argininosuccinate synthase: Rhola_00005530.
3) N-(L-Arginino)succinate <=> L-Arginine + Fumarate. N-(L-Arginino)succinate <=> Fumarate + L-Arginine (R01086, EC 4.3.2.1). Catalysed by argininosuccinate lyase: Rhola_00005020.

GDP-Man biosynthesis, Fru-6P => GDP-Man (module M01000, complete in this genome)
1) D-Fructose 6-phosphate <=> D-Mannose 6-phosphate. D-Mannose 6-phosphate <=> D-Fructose 6-phosphate (R00772, EC 5.3.1.8). Catalysed by mannose-6-phosphate isomerase: Rhola_00011230.
2) D-Mannose 6-phosphate <=> D-Mannose 1-phosphate (R01818, EC 5.4.2.8). Catalysed by phosphomannomutase: Rhola_00011180, Rhola_00011420.
3) D-Mannose 1-phosphate <=> GDP-mannose. GTP + D-Mannose 1-phosphate <=> Diphosphate + GDP-mannose (R00885, EC 2.7.7.13). Catalysed by mannose-1-phosphate guanylyltransferase: Rhola_00011520.

Cysteine biosynthesis, serine => cysteine (module M00021, complete in this genome)
1) L-Serine <=> O-Acetyl-L-serine. L-Serine + Acetyl-CoA <=> O-Acetyl-L-serine + CoA (R00586, EC 2.3.1.30). Catalysed by serine O-acetyltransferase: Rhola_00009720.
2) O-Acetyl-L-serine + Hydrogen sulfide <=> L-Cysteine. O-Acetyl-L-serine + Hydrogen sulfide <=> L-Cysteine + Acetate (R00897, EC 2.5.1.47). Catalysed by cysteine synthase: Rhola_00009710.

beta-Oxidation (module M00087, partly present)
1) Palmitoyl-CoA <=> trans-Hexadec-2-enoyl-CoA. Palmitoyl-CoA + FAD <=> trans-Hexadec-2-enoyl-CoA + FADH2 (R01279, EC 1.3.3.6). Catalysed by acyl-CoA oxidase: Rhola_00013200.
2) trans-Hexadec-2-enoyl-CoA <=> (S)-3-Hydroxyhexadecanoyl-CoA. Reaction R04738. No gene is listed for this step.
3) (S)-3-Hydroxyhexadecanoyl-CoA <=> 3-Oxopalmitoyl-CoA. Reaction R04737. No gene is listed for this step.
4) 3-Oxopalmitoyl-CoA <=> Tetradecanoyl-CoA + Acetyl-CoA. Tetradecanoyl-CoA + Acetyl-CoA <=> CoA + 3-Oxopalmitoyl-CoA (R03991, EC 2.3.1.16). Catalysed by acetyl-CoA acyltransferase: Rhola_00013190.
5) Tetradecanoyl-CoA <=> trans-Tetradec-2-enoyl-CoA. Tetradecanoyl-CoA + FAD <=> trans-Tetradec-2-enoyl-CoA + FADH2 (R03990, EC 1.3.3.6). Catalysed by acyl-CoA oxidase: Rhola_00013200.
6) trans-Tetradec-2-enoyl-CoA <=> (S)-3-Hydroxytetradecanoyl-CoA. Reaction R04740. No gene is listed for this step.
7) (S)-3-Hydroxytetradecanoyl-CoA <=> 3-Oxotetradecanoyl-CoA. Reaction R04739. No gene is listed for this step.
8) 3-Oxotetradecanoyl-CoA <=> Lauroyl-CoA + Acetyl-CoA. Lauroyl-CoA + Acetyl-CoA <=> CoA + 3-Oxotetradecanoyl-CoA (R03858, EC 2.3.1.16). Catalysed by acetyl-CoA acyltransferase: Rhola_00013190.
9) Lauroyl-CoA <=> 2-trans-Dodecenoyl-CoA. Lauroyl-CoA + FAD <=> 2-trans-Dodecenoyl-CoA + FADH2 (R03857, EC 1.3.3.6). Catalysed by acyl-CoA oxidase: Rhola_00013200.
10) 2-trans-Dodecenoyl-CoA <=> (S)-3-Hydroxydodecanoyl-CoA. Reaction R04170. No gene is listed for this step.
11) (S)-3-Hydroxydodecanoyl-CoA <=> 3-Oxododecanoyl-CoA. Reaction R04741. No gene is listed for this step.
12) 3-Oxododecanoyl-CoA <=> Decanoyl-CoA + Acetyl-CoA. Decanoyl-CoA + Acetyl-CoA <=> CoA + 3-Oxododecanoyl-CoA (R04742, EC 2.3.1.16). Catalysed by acetyl-CoA acyltransferase: Rhola_00013190.
13) Decanoyl-CoA <=> trans-Dec-2-enoyl-CoA. Decanoyl-CoA + FAD <=> trans-Dec-2-enoyl-CoA + FADH2 (R04754, EC 1.3.3.6). Catalysed by acyl-CoA oxidase: Rhola_00013200.
14) trans-Dec-2-enoyl-CoA <=> (S)-Hydroxydecanoyl-CoA. Reaction R04744. No gene is listed for this step.
15) (S)-Hydroxydecanoyl-CoA <=> 3-Oxodecanoyl-CoA. Reaction R04743. No gene is listed for this step.
16) 3-Oxodecanoyl-CoA <=> Octanoyl-CoA + Acetyl-CoA. Octanoyl-CoA + Acetyl-CoA <=> CoA + 3-Oxodecanoyl-CoA (R03778, EC 2.3.1.16). Catalysed by acetyl-CoA acyltransferase: Rhola_00013190.
17) Octanoyl-CoA <=> trans-Oct-2-enoyl-CoA. Octanoyl-CoA + FAD <=> trans-Oct-2-enoyl-CoA + FADH2 (R03777, EC 1.3.3.6). Catalysed by acyl-CoA oxidase: Rhola_00013200.
18) trans-Oct-2-enoyl-CoA <=> (S)-3-Hydroxyoctanoyl-CoA. Reaction R04746. No gene is listed for this step.
19) (S)-3-Hydroxyoctanoyl-CoA <=> 3-Oxooctanoyl-CoA. Reaction R04745. No gene is listed for this step.
20) 3-Oxooctanoyl-CoA <=> Hexanoyl-CoA + Acetyl-CoA. Hexanoyl-CoA + Acetyl-CoA <=> CoA + 3-Oxooctanoyl-CoA (R04747, EC 2.3.1.16). Catalysed by acetyl-CoA acyltransferase: Rhola_00013190.
21) Hexanoyl-CoA <=> trans-Hex-2-enoyl-CoA. Hexanoyl-CoA + FAD <=> trans-Hex-2-enoyl-CoA + FADH2 (R04751, EC 1.3.3.6). Catalysed by acyl-CoA oxidase: Rhola_00013200.
22) trans-Hex-2-enoyl-CoA <=> (S)-Hydroxyhexanoyl-CoA. Reaction R04749. No gene is listed for this step.
23) (S)-Hydroxyhexanoyl-CoA <=> 3-Oxohexanoyl-CoA. Reaction R04748. No gene is listed for this step.
24) 3-Oxohexanoyl-CoA <=> Butanoyl-CoA + Acetyl-CoA. Acetyl-CoA + Butanoyl-CoA <=> CoA + 3-Oxohexanoyl-CoA (R01177, EC 2.3.1.16). Catalysed by acetyl-CoA acyltransferase: Rhola_00013190.
25) Butanoyl-CoA <=> Crotonoyl-CoA. Butanoyl-CoA + FAD <=> FADH2 + Crotonoyl-CoA (R01175, EC 1.3.3.6). Catalysed by acyl-CoA oxidase: Rhola_00013200.
26) Crotonoyl-CoA <=> (S)-3-Hydroxybutanoyl-CoA. Reaction R03026. No gene is listed for this step.
27) (S)-3-Hydroxybutanoyl-CoA <=> Acetoacetyl-CoA. Reaction R01975. No gene is listed for this step.
28) Acetoacetyl-CoA <=> Acetyl-CoA. 2 Acetyl-CoA <=> CoA + Acetoacetyl-CoA (R00238, EC 2.3.1.16). Catalysed by acetyl-CoA acyltransferase: Rhola_00013190.

Tetrahydrofolate biosynthesis, GTP => THF (module M00126, partly present)
1) GTP <=> Formamidopyrimidine nucleoside triphosphate. GTP + H2O <=> Formamidopyrimidine nucleoside triphosphate (R00428, EC 3.5.4.16). Catalysed by GTP cyclohydrolase IA: Rhola_00001620.
2) Formamidopyrimidine nucleoside triphosphate <=> 2,5-Diaminopyrimidine nucleoside triphosphate. Formamidopyrimidine nucleoside triphosphate + H2O <=> 2,5-Diaminopyrimidine nucleoside triphosphate + Formate (R05046, EC 3.5.4.16). Catalysed by GTP cyclohydrolase IA: Rhola_00001620.
3) 2,5-Diaminopyrimidine nucleoside triphosphate <=> 2,5-Diamino-6-(5'-triphosphoryl-3',4'-trihydroxy-2'-oxopentyl)-amino-4-oxopyrimidine (R05048, EC 3.5.4.16). Catalysed by GTP cyclohydrolase IA: Rhola_00001620.
4) 2,5-Diamino-6-(5'-triphosphoryl-3',4'-trihydroxy-2'-oxopentyl)-amino-4-oxopyrimidine <=> 7,8-Dihydroneopterin 3'-triphosphate. 7,8-Dihydroneopterin 3'-triphosphate + H2O <=> 2,5-Diamino-6-(5'-triphosphoryl-3',4'-trihydroxy-2'-oxopentyl)-amino-4-oxopyrimidine (R04639, EC 3.5.4.16). Catalysed by GTP cyclohydrolase IA: Rhola_00001620.
5) 7,8-Dihydroneopterin 3'-triphosphate <=> Dihydroneopterin phosphate. Reaction R04638. No gene is listed for this step.
6) Dihydroneopterin phosphate <=> 7,8-Dihydroneopterin. Reaction R04621. No gene is listed for this step.
7) 7,8-Dihydroneopterin <=> 6-(Hydroxymethyl)-7,8-dihydropterin. 7,8-Dihydroneopterin <=> Glycolaldehyde + 6-(Hydroxymethyl)-7,8-dihydropterin (R03504, EC 4.1.2.25). Catalysed by 7,8-dihydroneopterin aldolase/epimerase/oxygenase: Rhola_00001640.
8) 6-(Hydroxymethyl)-7,8-dihydropterin <=> 6-Hydroxymethyl-7,8-dihydropterin diphosphate. ATP + 6-(Hydroxymethyl)-7,8-dihydropterin <=> AMP + 6-Hydroxymethyl-7,8-dihydropterin diphosphate (R03503, EC 2.7.6.3). Catalysed by 2-amino-4-hydroxy-6-hydroxymethyldihydropteridine diphosphokinase: Rhola_00001650.
9) From the product of step 7: 6-(Hydroxymethyl)-7,8-dihydropterin <=> Dihydropteroate. 6-(Hydroxymethyl)-7,8-dihydropterin + 4-Aminobenzoate <=> Dihydropteroate + H2O (R03066, EC 2.5.1.15). Catalysed by dihydropteroate synthase: Rhola_00001630.
10) From the product of step 8: 6-Hydroxymethyl-7,8-dihydropterin diphosphate <=> Dihydropteroate. 6-Hydroxymethyl-7,8-dihydropterin diphosphate + 4-Aminobenzoate <=> Diphosphate + Dihydropteroate (R03067, EC 2.5.1.15). Catalysed by dihydropteroate synthase: Rhola_00001630.
11) Dihydropteroate <=> Dihydrofolate. ATP + Dihydropteroate + L-Glutamate <=> ADP + Orthophosphate + Dihydrofolate (R02237, EC 6.3.2.12, 6.3.2.17). Catalysed by dihydrofolate synthase / folylpolyglutamate synthase: Rhola_00005840.
12) Dihydrofolate <=> Tetrahydrofolate. Reaction R00936 or R00939. No gene is listed for this step.

Lysine biosynthesis, succinyl-DAP pathway, aspartate => lysine (module M00016, partly present)
1) L-Aspartate <=> 4-Phospho-L-aspartate. Reaction R00480 (Rhola_00003130), as in step 1 of module M00018.
2) 4-Phospho-L-aspartate <=> L-Aspartate 4-semialdehyde. Reaction R02291 (Rhola_00003140), as in step 2 of module M00018.
3) L-Aspartate 4-semialdehyde <=> (2S,4S)-4-Hydroxy-2,3,4,5-tetrahydrodipicolinate. L-Aspartate 4-semialdehyde + Pyruvate <=> (2S,4S)-4-Hydroxy-2,3,4,5-tetrahydrodipicolinate + H2O (R10147, EC 4.3.3.7). Catalysed by 4-hydroxy-tetrahydrodipicolinate synthase: Rhola_00004700.
4) (2S,4S)-4-Hydroxy-2,3,4,5-tetrahydrodipicolinate <=> 2,3,4,5-Tetrahydrodipicolinate. 2,3,4,5-Tetrahydrodipicolinate + NAD+ + H2O <=> (2S,4S)-4-Hydroxy-2,3,4,5-tetrahydrodipicolinate + NADH + H+ (R04198, EC 1.17.1.8). Catalysed by 4-hydroxy-tetrahydrodipicolinate reductase: Rhola_00004640. Alternatively: 2,3,4,5-Tetrahydrodipicolinate + NADP+ + H2O <=> (2S,4S)-4-Hydroxy-2,3,4,5-tetrahydrodipicolinate + NADPH + H+ (R04199, EC 1.17.1.8). Catalysed by 4-hydroxy-tetrahydrodipicolinate reductase: Rhola_00004640.
5) 2,3,4,5-Tetrahydrodipicolinate <=> N-Succinyl-2-L-amino-6-oxoheptanedioate. Succinyl-CoA + 2,3,4,5-Tetrahydrodipicolinate + H2O <=> CoA + N-Succinyl-2-L-amino-6-oxoheptanedioate (R04365, EC 2.3.1.117). Catalysed by 2,3,4,5-tetrahydropyridine-2,6-dicarboxylate N-succinyltransferase: Rhola_00010570.
6) N-Succinyl-2-L-amino-6-oxoheptanedioate <=> N-Succinyl-LL-2,6-diaminoheptanedioate. Reaction R04475. No gene is listed for this step.
7) N-Succinyl-LL-2,6-diaminoheptanedioate <=> LL-2,6-Diaminoheptanedioate. N-Succinyl-LL-2,6-diaminoheptanedioate + H2O <=> Succinate + LL-2,6-Diaminoheptanedioate (R02734, EC 3.5.1.18). Catalysed by succinyl-diaminopimelate desuccinylase: Rhola_00010560.
8) LL-2,6-Diaminoheptanedioate <=> meso-2,6-Diaminoheptanedioate (R02735, EC 5.1.1.7). Catalysed by diaminopimelate epimerase: Rhola_00004810.
9) meso-2,6-Diaminoheptanedioate <=> L-Lysine. meso-2,6-Diaminoheptanedioate <=> L-Lysine + CO2 (R00451, EC 4.1.1.20). Catalysed by diaminopimelate decarboxylase: Rhola_00004100.

Riboflavin biosynthesis, plants and bacteria, GTP => riboflavin/FMN/FAD (module M00125, partly present)
1) GTP <=> 2,5-Diamino-6-(5-phospho-D-ribosylamino)pyrimidin-4(3H)-one. GTP + 4 H2O <=> Formate + 2,5-Diamino-6-(5-phospho-D-ribosylamino)pyrimidin-4(3H)-one + 2 Orthophosphate (R00425, EC 3.5.4.25). Catalysed by 3,4-dihydroxy 2-butanone 4-phosphate synthase / GTP cyclohydrolase II: Rhola_00011620.
2) 2,5-Diamino-6-(5-phospho-D-ribosylamino)pyrimidin-4(3H)-one <=> 5-Amino-6-(5'-phosphoribosylamino)uracil. 2,5-Diamino-6-(5-phospho-D-ribosylamino)pyrimidin-4(3H)-one + H2O <=> 5-Amino-6-(5'-phosphoribosylamino)uracil + Ammonia (R03459, EC 3.5.4.26). Catalysed by diaminohydroxyphosphoribosylaminopyrimidine deaminase / 5-amino-6-(5-phosphoribosylamino)uracil reductase: Rhola_00011600.
3) 5-Amino-6-(5'-phosphoribosylamino)uracil <=> 5-Amino-6-(5'-phospho-D-ribitylamino)uracil. 5-Amino-6-(5'-phospho-D-ribitylamino)uracil + NADP+ <=> 5-Amino-6-(5'-phosphoribosylamino)uracil + NADPH + H+ (R03458, EC 1.1.1.193). Catalysed by diaminohydroxyphosphoribosylaminopyrimidine deaminase / 5-amino-6-(5-phosphoribosylamino)uracil reductase: Rhola_00011600.
4) 5-Amino-6-(5'-phospho-D-ribitylamino)uracil <=> 5-Amino-6-(1-D-ribitylamino)uracil. Reaction R07280. No gene is listed for this step.
5) New starting compound: D-Ribulose 5-phosphate <=> L-3,4-Dihydroxybutan-2-one 4-phosphate. D-Ribulose 5-phosphate <=> L-3,4-Dihydroxybutan-2-one 4-phosphate + Formate (R07281, EC 4.1.99.12). Catalysed by 3,4-dihydroxy 2-butanone 4-phosphate synthase / GTP cyclohydrolase II: Rhola_00011620.
6) 5-Amino-6-(1-D-ribitylamino)uracil + L-3,4-Dihydroxybutan-2-one 4-phosphate <=> 6,7-Dimethyl-8-(D-ribityl)lumazine. 5-Amino-6-(1-D-ribitylamino)uracil + L-3,4-Dihydroxybutan-2-one 4-phosphate <=> 6,7-Dimethyl-8-(D-ribityl)lumazine + 2 H2O + Orthophosphate (R04457, EC 2.5.1.78). Catalysed by 6,7-dimethyl-8-ribityllumazine synthase: Rhola_00011630.
7) 6,7-Dimethyl-8-(D-ribityl)lumazine <=> Riboflavin. 2 6,7-Dimethyl-8-(D-ribityl)lumazine <=> Riboflavin + 5-Amino-6-(1-D-ribitylamino)uracil (R00066, EC 2.5.1.9). Catalysed by riboflavin synthase: Rhola_00011610.
8) Riboflavin <=> FMN. ATP + Riboflavin <=> ADP + FMN (R00549, EC 2.7.1.26). Catalysed by riboflavin kinase / FMN adenylyltransferase: Rhola_00004580.
9) FMN <=> FAD. ATP + FMN <=> Diphosphate + FAD (R00161, EC 2.7.7.2). Catalysed by riboflavin kinase / FMN adenylyltransferase: Rhola_00004580.

Methionine biosynthesis, aspartate => homoserine => methionine (module M00017, partly present)
1) L-Aspartate <=> 4-Phospho-L-aspartate. Reaction R00480 (Rhola_00003130), as in step 1 of module M00018.
2) 4-Phospho-L-aspartate <=> L-Aspartate 4-semialdehyde. Reaction R02291 (Rhola_00003140), as in step 2 of module M00018.
3) L-Aspartate 4-semialdehyde <=> L-Homoserine. Reaction R01773 (Rhola_00004110), as in step 3 of module M00018. Alternatively: Reaction R01775 (Rhola_00004110), as in step 3 of module M00018.
4) L-Homoserine <=> O-Succinyl-L-homoserine. Succinyl-CoA + L-Homoserine <=> CoA + O-Succinyl-L-homoserine (R01777, EC 2.3.1.46). Catalysed by homoserine O-acetyltransferase/O-succinyltransferase: Rhola_00009470.
5) O-Succinyl-L-homoserine <=> L-Cystathionine. Reaction R03260. No gene is listed for this step.
6) From the product of step 3: L-Homoserine <=> O-Phospho-L-homoserine. Reaction R01771 (Rhola_00004130), as in step 4 of module M00018.
7) O-Phospho-L-homoserine <=> L-Cystathionine. Reaction R13363. No gene is listed for this step.
8) L-Cystathionine <=> L-Homocysteine. L-Cystathionine + H2O <=> L-Homocysteine + Ammonia + Pyruvate (R01286, EC 4.4.1.13). Catalysed by cysteine-S-conjugate beta-lyase: Rhola_00003500.
9) L-Homocysteine <=> L-Methionine. 5-Methyltetrahydrofolate + L-Homocysteine <=> Tetrahydrofolate + L-Methionine (R00946, EC 2.1.1.13). Catalysed by 5-methyltetrahydrofolate--homocysteine methyltransferase: Rhola_00008090.

Heme biosynthesis, plants and bacteria, glutamate => heme (module M00121, partly present)
1) L-Glutamate <=> L-Glutamyl-tRNA(Glu). tRNA(Glu) + L-Glutamate + ATP <=> L-Glutamyl-tRNA(Glu) + Diphosphate + AMP (R05578, EC 6.1.1.17). Catalysed by glutamyl-tRNA synthetase: Rhola_00010740.
2) L-Glutamyl-tRNA(Glu) <=> (S)-4-Amino-5-oxopentanoate. L-Glutamyl-tRNA(Glu) + NADPH + H+ <=> (S)-4-Amino-5-oxopentanoate + tRNA(Glu) + NADP+ (R04109, EC 1.2.1.70). Catalysed by glutamyl-tRNA reductase: Rhola_00002890.
3) (S)-4-Amino-5-oxopentanoate <=> 5-Aminolevulinate. 5-Aminolevulinate <=> (S)-4-Amino-5-oxopentanoate (R02272, EC 5.4.3.8). Catalysed by glutamate-1-semialdehyde 2,1-aminomutase: Rhola_00002860, Rhola_00005660.
4) 5-Aminolevulinate <=> Porphobilinogen. 2 5-Aminolevulinate <=> Porphobilinogen + 2 H2O (R00036, EC 4.2.1.24). Catalysed by porphobilinogen synthase: Rhola_00002870.
5) Porphobilinogen <=> Hydroxymethylbilane. 4 Porphobilinogen + H2O <=> Hydroxymethylbilane + 4 Ammonia (R00084, EC 2.5.1.61). Catalysed by hydroxymethylbilane synthase: Rhola_00002880.
6) Hydroxymethylbilane <=> Uroporphyrinogen III. Reaction R03165. No gene is listed for this step.
7) Uroporphyrinogen III <=> Coproporphyrinogen III. Uroporphyrinogen III <=> Coproporphyrinogen III + 4 CO2 (R03197, EC 4.1.1.37). Catalysed by uroporphyrinogen decarboxylase: Rhola_00002900.
8) Coproporphyrinogen III <=> Protoporphyrinogen IX. Reaction R03220 or R06895. No gene is listed for this step.
9) Protoporphyrinogen IX <=> Protoporphyrin. Protoporphyrinogen IX + 3 Oxygen <=> Protoporphyrin + 3 Hydrogen peroxide (R03222, EC 1.3.3.4). Catalysed by protoporphyrinogen/coproporphyrinogen III oxidase: Rhola_00002910.
10) Protoporphyrin <=> Heme. Protoporphyrin + Fe2+ <=> Heme + 2 H+ (R00310, EC 4.98.1.1). Catalysed by protoporphyrin/coproporphyrin ferrochelatase: Rhola_00002930.

C5 isoprenoid biosynthesis, non-mevalonate pathway (module M00096, partly present)
1) D-Glyceraldehyde 3-phosphate + Pyruvate <=> 1-Deoxy-D-xylulose 5-phosphate. Pyruvate + D-Glyceraldehyde 3-phosphate <=> 1-Deoxy-D-xylulose 5-phosphate + CO2 (R05636, EC 2.2.1.7). Catalysed by 1-deoxy-D-xylulose-5-phosphate synthase: Rhola_00006950.
2) 1-Deoxy-D-xylulose 5-phosphate <=> 2-C-Methyl-D-erythritol 4-phosphate. 2-C-Methyl-D-erythritol 4-phosphate + NADP+ <=> 1-Deoxy-D-xylulose 5-phosphate + NADPH + H+ (R05688, EC 1.1.1.267). Catalysed by 1-deoxy-D-xylulose-5-phosphate reductoisomerase: Rhola_00004420.
3) 2-C-Methyl-D-erythritol 4-phosphate <=> 4-(Cytidine 5'-diphospho)-2-C-methyl-D-erythritol. 2-C-Methyl-D-erythritol 4-phosphate + CTP <=> 4-(Cytidine 5'-diphospho)-2-C-methyl-D-erythritol + Diphosphate (R05633, EC 2.7.7.60). Catalysed by 2-C-methyl-D-erythritol 4-phosphate cytidylyltransferase / 2-C-methyl-D-erythritol 2,4-cyclodiphosphate synthase: Rhola_00003730.
4) 4-(Cytidine 5'-diphospho)-2-C-methyl-D-erythritol <=> 2-Phospho-4-(cytidine 5'-diphospho)-2-C-methyl-D-erythritol. 4-(Cytidine 5'-diphospho)-2-C-methyl-D-erythritol + ATP <=> 2-Phospho-4-(cytidine 5'-diphospho)-2-C-methyl-D-erythritol + ADP (R05634, EC 2.7.1.148). Catalysed by 4-diphosphocytidyl-2-C-methyl-D-erythritol kinase: Rhola_00010190.
5) 2-Phospho-4-(cytidine 5'-diphospho)-2-C-methyl-D-erythritol <=> 2-C-Methyl-D-erythritol 2,4-cyclodiphosphate. 2-Phospho-4-(cytidine 5'-diphospho)-2-C-methyl-D-erythritol <=> 2-C-Methyl-D-erythritol 2,4-cyclodiphosphate + CMP (R05637, EC 4.6.1.12). Catalysed by 2-C-methyl-D-erythritol 4-phosphate cytidylyltransferase / 2-C-methyl-D-erythritol 2,4-cyclodiphosphate synthase: Rhola_00003730.
6) 2-C-Methyl-D-erythritol 2,4-cyclodiphosphate <=> 1-Hydroxy-2-methyl-2-butenyl 4-diphosphate. 2-C-Methyl-D-erythritol 2,4-cyclodiphosphate + 2 Reduced ferredoxin <=> 1-Hydroxy-2-methyl-2-butenyl 4-diphosphate + H2O + 2 Oxidized ferredoxin (R08689, EC 1.17.7.1). Catalysed by (E)-4-hydroxy-3-methylbut-2-enyl-diphosphate synthase: Rhola_00004440. Alternatively: 1-Hydroxy-2-methyl-2-butenyl 4-diphosphate + H2O + Oxidized flavodoxin <=> 2-C-Methyl-D-erythritol 2,4-cyclodiphosphate + Reduced flavodoxin (R10859, EC 1.17.7.3). Catalysed by (E)-4-hydroxy-3-methylbut-2-enyl-diphosphate synthase: Rhola_00004440.
7) 1-Hydroxy-2-methyl-2-butenyl 4-diphosphate <=> Isopentenyl diphosphate. 1-Hydroxy-2-methyl-2-butenyl 4-diphosphate + 2 Reduced ferredoxin + 2 H+ <=> Isopentenyl diphosphate + 2 Oxidized ferredoxin + H2O (R05884, EC 1.17.7.4). Catalysed by 4-hydroxy-3-methylbut-2-en-1-yl diphosphate reductase: Rhola_00009850.
8) Isopentenyl diphosphate <=> Dimethylallyl diphosphate. Reaction R01123. No gene is listed for this step.

Menaquinone biosynthesis, chorismate (+ polyprenyl-PP) => menaquinol (module M00116, partly present)
1) Chorismate <=> Isochorismate (R01717, EC 5.4.4.2). Catalysed by menaquinone-specific isochorismate synthase: Rhola_00002120.
2) Isochorismate <=> 2-Succinyl-5-enolpyruvyl-6-hydroxy-3-cyclohexene-1-carboxylate. Isochorismate + 2-Oxoglutarate <=> 2-Succinyl-5-enolpyruvyl-6-hydroxy-3-cyclohexene-1-carboxylate + CO2 (R08165, EC 2.2.1.9). Catalysed by 2-succinyl-5-enolpyruvyl-6-hydroxy-3-cyclohexene-1-carboxylate synthase: Rhola_00002110.
3) 2-Succinyl-5-enolpyruvyl-6-hydroxy-3-cyclohexene-1-carboxylate <=> (1R,6R)-6-Hydroxy-2-succinylcyclohexa-2,4-diene-1-carboxylate. Reaction R08166. No gene is listed for this step.
4) (1R,6R)-6-Hydroxy-2-succinylcyclohexa-2,4-diene-1-carboxylate <=> 2-Succinylbenzoate. 2-Succinylbenzoate + H2O <=> (1R,6R)-6-Hydroxy-2-succinylcyclohexa-2,4-diene-1-carboxylate (R04031, EC 4.2.1.113). Catalysed by o-succinylbenzoate synthase: Rhola_00002050, Rhola_00006460.
5) 2-Succinylbenzoate <=> 2-Succinylbenzoyl-CoA. ATP + 2-Succinylbenzoate + CoA <=> AMP + Diphosphate + 2-Succinylbenzoyl-CoA (R04030, EC 6.2.1.26). Catalysed by o-succinylbenzoate---CoA ligase: Rhola_00002070.
6) 2-Succinylbenzoyl-CoA <=> 1,4-Dihydroxy-2-naphthoyl-CoA. 2-Succinylbenzoyl-CoA <=> 1,4-Dihydroxy-2-naphthoyl-CoA + H2O (R07263, EC 4.1.3.36). Catalysed by naphthoate synthase: Rhola_00002060.
7) 1,4-Dihydroxy-2-naphthoyl-CoA <=> 1,4-Dihydroxy-2-naphthoate. Reaction R07262. No gene is listed for this step.
8) 1,4-Dihydroxy-2-naphthoate + all-trans-Polyprenyl diphosphate <=> Demethylmenaquinol. all-trans-Polyprenyl diphosphate + 1,4-Dihydroxy-2-naphthoate <=> Demethylmenaquinol + Diphosphate + CO2 (R10757, EC 2.5.1.74). Catalysed by 1,4-dihydroxy-2-naphthoate polyprenyltransferase: Rhola_00002080.
9) Demethylmenaquinol <=> Menaquinol. Demethylmenaquinol + S-Adenosyl-L-methionine <=> Menaquinol + S-Adenosyl-L-homocysteine (R09736, EC 2.1.1.163). Catalysed by demethylmenaquinone methyltransferase / 2-methoxy-6-polyprenyl-1,4-benzoquinol methylase: Rhola_00002140.

Heme biosynthesis, bacteria, glutamyl-tRNA => coproporphyrin III => heme (module M00926, partly present)
1) L-Glutamyl-tRNA(Glu) <=> (S)-4-Amino-5-oxopentanoate. Reaction R04109 (Rhola_00002890), as in step 2 of module M00121.
2) (S)-4-Amino-5-oxopentanoate <=> 5-Aminolevulinate. Reaction R02272 (Rhola_00002860, Rhola_00005660), as in step 3 of module M00121.
3) 5-Aminolevulinate <=> Porphobilinogen. Reaction R00036 (Rhola_00002870), as in step 4 of module M00121.
4) Porphobilinogen <=> Hydroxymethylbilane. Reaction R00084 (Rhola_00002880), as in step 5 of module M00121.
5) Hydroxymethylbilane <=> Uroporphyrinogen III. Reaction R03165. No gene is listed for this step.
6) Uroporphyrinogen III <=> Coproporphyrinogen III. Reaction R03197 (Rhola_00002900), as in step 7 of module M00121.
7) Coproporphyrinogen III <=> Coproporphyrin III. Coproporphyrinogen III + 3 Oxygen <=> Coproporphyrin III + 3 Hydrogen peroxide (R04178, EC 1.3.3.15). Catalysed by protoporphyrinogen/coproporphyrinogen III oxidase: Rhola_00002910.
8) Coproporphyrin III <=> Fe-coproporphyrin III. Fe-coproporphyrin III + 2 H+ <=> Coproporphyrin III + Fe2+ (R11329, EC 4.99.1.9). Catalysed by protoporphyrin/coproporphyrin ferrochelatase: Rhola_00002930.
9) Fe-coproporphyrin III <=> Heme. Reaction R11522. No gene is listed for this step.

Shikimate pathway, phosphoenolpyruvate + erythrose-4P => chorismate (module M00022, partly present)
1) Phosphoenolpyruvate + D-Erythrose 4-phosphate <=> 2-Dehydro-3-deoxy-D-arabino-heptonate 7-phosphate. Phosphoenolpyruvate + D-Erythrose 4-phosphate + H2O <=> 2-Dehydro-3-deoxy-D-arabino-heptonate 7-phosphate + Orthophosphate (R01826, EC 2.5.1.54). Catalysed by 3-deoxy-7-phosphoheptulonate synthase: Rhola_00008740.
2) 2-Dehydro-3-deoxy-D-arabino-heptonate 7-phosphate <=> 3-Dehydroquinate. 2-Dehydro-3-deoxy-D-arabino-heptonate 7-phosphate <=> 3-Dehydroquinate + Orthophosphate (R03083, EC 4.2.3.4). Catalysed by 3-dehydroquinate synthase: Rhola_00007330.
3) 3-Dehydroquinate <=> 3-Dehydroshikimate. 3-Dehydroquinate <=> 3-Dehydroshikimate + H2O (R03084, EC 4.2.1.10). Catalysed by 3-dehydroquinate dehydratase II: Rhola_00007340.
4) 3-Dehydroshikimate <=> Shikimate. Reaction R02413. No gene is listed for this step.
5) Shikimate <=> Shikimate 3-phosphate. ATP + Shikimate <=> ADP + Shikimate 3-phosphate (R02412, EC 2.7.1.71). Catalysed by shikimate kinase: Rhola_00007320.
6) Shikimate 3-phosphate <=> 5-O-(1-Carboxyvinyl)-3-phosphoshikimate. Phosphoenolpyruvate + Shikimate 3-phosphate <=> Orthophosphate + 5-O-(1-Carboxyvinyl)-3-phosphoshikimate (R03460, EC 2.5.1.19). Catalysed by 3-phosphoshikimate 1-carboxyvinyltransferase: Rhola_00009570.
7) 5-O-(1-Carboxyvinyl)-3-phosphoshikimate <=> Chorismate. 5-O-(1-Carboxyvinyl)-3-phosphoshikimate <=> Chorismate + Orthophosphate (R01714, EC 4.2.3.5). Catalysed by chorismate synthase: Rhola_00007310.

Tryptophan biosynthesis, chorismate => tryptophan (module M00023, partly present)
1) Chorismate <=> Anthranilate. Chorismate + Ammonia <=> Anthranilate + Pyruvate + H2O (R00985, EC 4.1.3.27). Catalysed by anthranilate synthase component I: Rhola_00007550. Alternatively: Chorismate + L-Glutamine <=> Anthranilate + Pyruvate + L-Glutamate (R00986, EC 4.1.3.27). Catalysed by anthranilate synthase component I: Rhola_00007550.
2) Anthranilate <=> N-(5-Phospho-D-ribosyl)anthranilate. N-(5-Phospho-D-ribosyl)anthranilate + Diphosphate <=> Anthranilate + 5-Phospho-alpha-D-ribose 1-diphosphate (R01073, EC 2.4.2.18). Catalysed by anthranilate phosphoribosyltransferase: Rhola_00008320.
